Tetrahydrobiopterin metabolism in Helicobacter pylori HP250AFiii
Subsystem of AGORA2 Helicobacter pylori HP250AFiii, a genome-scale metabolic model of Helicobacter pylori HP250AFiii, version 2.01. It holds 3 reactions and 2 genes.
Reactions are grouped by the subsystem they have in other AGORA2 strains.

1. 6, 7-Dihydropteridine Reductase, EC 1.5.1.34
   6,7-dihydrobiopterin + H+ + NADH => NAD+ + 5,6,7,8-tetrahydrobiopterin  (cytoplasm)
   Genes: HMPREF1439_RS06855

2. GTP Cyclohydrolase I, EC 3.5.4.16
   GTP + H2O => 7,8-dihydroneopterin 3-triphosphate(4-) + Formate + H+  (cytoplasm)
   Genes: 1159067.3.566_1.peg

3. NADPH:6, 7-Dihydropteridine Oxidoreductase Ec:1.5.1.34
   6,7-dihydrobiopterin + H+ + NADPH => NADP+ + 5,6,7,8-tetrahydrobiopterin  (cytoplasm)
   Genes: HMPREF1439_RS06855